One subsystem of Gut microbiome atlas model msp_0340, a genome-scale metabolic model of [Clostridium] leptum (metagenomic species pangenome msp_0340): 4 reactions.
The model file names no subsystems; reactions are grouped by the subsystem or pathway that their identifiers have in BiGG, VMH, KEGG or MetaCyc, so a group may be only a fragment of its pathway.

1. L-Glutamate racemase, EC 5.1.1.3
   L-Glutamate <=> D-Glutamate  (cytosol)

2. UDP-N-acetylmuramoyl-L-alanine:D-glutamate ligase(ADP-forming), EC 6.3.2.9
   ATP + D-Glutamate + UDP-N-acetylmuramoyl-L-alanine => ADP + Phosphate + H+ + UDP-N-acetylmuramoyl-L-alanyl-D-glutamate  (cytosol)

3. D-Glutamine amidohydrolase, EC 3.5.1.2, 3.5.1.35, 3.5.1.38
   H2O + D-Glutamine => NH3 + D-Glutamate  (cytosol)

4. UDP-N-acetylmuramate:L-alanine ligase (ADP-forming), EC 6.3.2.8
   ATP + L-Alanine + UDP-MurNAc => ADP + Phosphate + H+ + UDP-N-acetylmuramoyl-L-alanine  (cytosol)

Subsystem: D-Glutamine and D-glutamate metabolism